One subsystem of AGORA2 Streptococcus agalactiae BSU447, a genome-scale metabolic model of Streptococcus agalactiae BSU447, version 2.01: 16 reactions and 18 genes.

reaction | equation | compartment | EC | gene rule | PMID
O3-Acetyl-L-serine acetate-lyase (adding 3,4-dihydroxypyridin-1-yl) | 3,4-Dihydroxypyridine + O-Acetyl-L-serine <=> 3-(3,4-Dihydroxypyridin-1-yl)-L-alanine + Acetate + 2 H+ | cytosol | - | WP_000262516.1 or SAG0096_RS114270 | -
aspartate kinase, irreversible | L-aspartate + ATP => 4-Phospho-L-aspartate + ADP | cytosol | - | 1105280.3.782.peg | -
aspartate-semialdehyde dehydrogenase | L-Aspartate 4-semialdehyde + NADP+ + phosphate <=> 4-Phospho-L-aspartate + H+ + NADPH | cytosol | 1.2.1.11 | 1105280.3.139_2.peg | -
choline dehydrogenase | Choline + NAD+ => betaine aldehyde + H+ + NADH | cytosol | 1.1.1.-, 1.1.1.1 | SAG0096_RS115995 or SAG0096_RS111505 or QOR44_RS07990 [WP_001200719.1] or SAG0096_RS111500 | -
glycine cleavage complex | S-Aminomethyldihydrolipoylprotein + 5,6,7,8-Tetrahydrofolate => Dihydrolipolprotein + 5,10-Methylenetetrahydrofolate + Ammonium | cytosol | 2.1.2.10 | WP_000686114.1 or SAG0096_RS111375 | -
Glycine Hydroxymethyltransferase, Reversible | L-serine + 5,6,7,8-Tetrahydrofolate <=> Glycine + H2O + 5,10-Methylenetetrahydrofolate | cytosol | 2.1.2.1 | 1105280.3.1436.peg | -
Threonine Aldolase | L-threonine <=> Acetaldehyde + Glycine | cytosol | 4.1.2.5 | 1105280.3.615.peg | -
glycerate dehydrogenase | H+ + 3-hydroxypyruvate + NADH <=> D-glycerate + NAD+ | cytosol | 1.1.1.29 | SAG0096_RS112545 or SAG0096_RS112545 or SAG0096_RS112545 | -
Glycerate dehydrogenase (NADP) | H+ + 3-hydroxypyruvate + NADPH <=> D-glycerate + NADP+ | cytosol | 1.1.1.79, 1.1.1.81 | SAG0096_RS112545 or SAG0096_RS112545 | -
homoserine dehydrogenase (NADH) | L-homoserine + NAD+ <=> L-Aspartate 4-semialdehyde + H+ + NADH | cytosol | 1.1.1.3 | 1105280.3.263.peg | -
homoserine dehydrogenase (NADPH) | L-homoserine + NADP+ <=> L-Aspartate 4-semialdehyde + H+ + NADPH | cytosol | 1.1.1.3 | 1105280.3.263.peg | -
homoserine kinase | ATP + L-homoserine => ADP + H+ + O-phosphonato-L-homoserine(2-) | cytosol | 2.7.1.39 | 1105280.3.262_6.peg | -
Threonine Synthase | H2O + O-phosphonato-L-homoserine(2-) => phosphate + L-threonine | cytosol | 4.2.3.1 | 1105280.3.2097.peg | -
L-Threonine Deaminase | L-threonine => 2-Oxobutanoate + Ammonium | cytosol | 4.3.1.19 | - | -
Phosphoserine Transaminase | 3-phosphonatooxypyruvate(3-) + L-glutamate => 2-Oxoglutarate + O-Phospho-L-serine | cytosol | 2.6.1.52 | 1105280.3.419_2.peg | -
Phosphoserine Phosphatase (L-Serine) | H2O + O-Phospho-L-serine => phosphate + L-serine | cytosol | 3.1.3.3 | 1105280.3.1128_4.peg | -

Subsystem: Glycine, serine, alanine, and threonine metabolism